Propanoate metabolism in Enterococcus faecalis SF339
Subsystem of AGORA2 Enterococcus faecalis SF339, a genome-scale metabolic model of Enterococcus faecalis SF339, version 2.01. It holds 4 reactions and 4 genes.

1. Acetoacetyl Coenzyme A:Acetate Coa-Transferase (AACOAT), EC 6.2.1.16
   Acetoacetate + ATP + Coenzyme A → Acetoacetyl-CoA + AMP + Diphosphate  (cytosol)
   Genes: unknown gene and WOG_RS06615

2. 2-Oxobutanoate formate lyase (OBTFL), EC 2.3.1.54
   2-Oxobutanoate + Coenzyme A → Formate + Propanoyl-CoA  (cytosol)
   Genes: WOG_RS11510

3. Phosphate acetyltransferase (PTA2), EC 2.3.1.8
   hydrogenphosphate + Propanoyl-CoA → Coenzyme A + Propanoyl phosphate  (cytosol)
   Genes: WOG_RS08470

4. Propionate kinase (PPAKr), EC 2.7.2.1
   ADP + Propanoyl phosphate ⇌ ATP + Propionate  (cytosol)
   Genes: WOG_RS13165

Genes: WOG_RS06615, WOG_RS11510, WOG_RS13165, WOG_RS08470